One subsystem of EMBL GEMs Anaerostipes caccae DSM 14662, a genome-scale metabolic model of Anaerostipes caccae DSM 14662: 22 reactions and 24 genes.
The model file names no subsystems; reactions are grouped by the subsystem or pathway that their identifiers have in BiGG, VMH, KEGG or MetaCyc, so a group may be only a fragment of its pathway.

reaction | equation | compartment | EC | gene rule | PMID
Adenylosuccinate synthase | L-Aspartate + GTP + IMP -> N6-(1,2-Dicarboxyethyl)-AMP + GDP + 2 H+ + Phosphate | cytosol | 6.3.4.4 | WP_006566524.1 | -
Adenylsuccinate lyase | N6-(1,2-Dicarboxyethyl)-AMP <-> AMP + Fumarate | cytosol | 4.3.2.2 | purB | -
Adenylosuccinate lyase | (S)-2-[5-Amino-1-(5-phospho-D-ribosyl)imidazole-4-carboxamido]succinate <-> 5-Amino-1-(5-Phospho-D-ribosyl)imidazole-4-carboxamide + Fumarate | cytosol | 4.3.2.2 | purB | -
Phosphoribosylaminoimidazolecarboxamide formyltransferase | 10-Formyltetrahydrofolate + 5-Amino-1-(5-Phospho-D-ribosyl)imidazole-4-carboxamide <-> 5-Formamido-1-(5-phospho-D-ribosyl)imidazole-4-carboxamide + 5,6,7,8-Tetrahydrofolate | cytosol | 2.1.2.3 | WP_006568060.1 | -
IMP cyclohydrolase | H2O + IMP <-> 5-Formamido-1-(5-phospho-D-ribosyl)imidazole-4-carboxamide | cytosol | 3.5.4.10 | WP_006568060.1 | -
Phosphoribosylglycinamide formyltransferase | 10-Formyltetrahydrofolate + N1-(5-Phospho-D-ribosyl)glycinamide <-> N2-Formyl-N1-(5-phospho-D-ribosyl)glycinamide + H+ + 5,6,7,8-Tetrahydrofolate | cytosol | 2.1.2.2 | WP_006568098.1 | -
Phosphoribosylformylglycinamidine synthase | ATP + N2-Formyl-N1-(5-phospho-D-ribosyl)glycinamide + L-Glutamine + H2O -> ADP + 2-(Formamido)-N1-(5-phospho-D-ribosyl)acetamidine + L-Glutamate + H+ + Phosphate | cytosol | 6.3.5.3 | WP_006565943.1 | -
Phosphoribosylaminoimidazole synthase | ATP + 2-(Formamido)-N1-(5-phospho-D-ribosyl)acetamidine -> ADP + 5-amino-1-(5-phospho-D-ribosyl)imidazole + 2 H+ + Phosphate | cytosol | 6.3.3.1 | WP_006568099.1 | -
Phosphoribosylaminoimidazole carboxylase | 5-amino-1-(5-phospho-D-ribosyl)imidazole + ATP + Bicarbonate -> 5-phosphoribosyl-5-carboxyaminoimidazole + ADP + H+ + Phosphate | cytosol | 6.3.4.18 | larB | -
Phosphoribosylaminoimidazole carboxylase (mutase rxn) | 5-amino-1-(5-phospho-D-ribosyl)imidazole-4-carboxylate <-> 5-phosphoribosyl-5-carboxyaminoimidazole | cytosol | 5.4.99.18 | larB | -
Aspartate carbamoyltransferase | L-Aspartate + Carbamoyl phosphate -> N-Carbamoyl-L-aspartate + H+ + Phosphate | cytosol | 2.1.3.2 | pyrB and LCQ53_RS16085 | -
Dihydroorotase | (S)-Dihydroorotate + H2O <-> N-Carbamoyl-L-aspartate + H+ | cytosol | 3.5.2.3 | WP_006568077.1 | -
CTP synthase (glutamine) | ATP + L-Glutamine + H2O + UTP -> ADP + CTP + L-Glutamate + 2 H+ + Phosphate | cytosol | 6.3.4.2 | LCQ53_RS04970 | -
Dihydoorotic acid dehydrogenase  irreversible | (S)-Dihydroorotate + O2 -> Hydrogen peroxide + Orotate | cytosol | 1.3.99.11 | WP_006568109.1 and WP_006568110.1 | -
Orotate phosphoribosyltransferase | Orotidine 5'-phosphate + Diphosphate <-> Orotate + 5-Phospho-alpha-D-ribose 1-diphosphate | cytosol | 2.4.2.10 | pyrE | -
Glutamine phosphoribosyldiphosphate amidotransferase | L-Glutamine + H2O + 5-Phospho-alpha-D-ribose 1-diphosphate -> L-Glutamate + Diphosphate + 5-Phospho-beta-D-ribosylamine | cytosol | 2.4.2.14 | WP_006566549.1 or LCQ53_RS08245 or WP_039946935.1 | -
Phosphoribosylglycinamide synthase | ATP + Glycine + 5-Phospho-beta-D-ribosylamine <-> ADP + N1-(5-Phospho-D-ribosyl)glycinamide + H+ + Phosphate | cytosol | 6.3.4.13 | WP_006568097.1 | -
IMP dehydrogenase | H2O + IMP + NAD+ -> H+ + NADH + Xanthosine 5'-phosphate | cytosol | 1.1.1.205 | WP_006567762.1 or WP_006568051.1 | -
GMP synthase | ATP + L-Glutamine + H2O + Xanthosine 5'-phosphate -> AMP + L-Glutamate + GMP + 2 H+ + Diphosphate | cytosol | 6.3.5.2 | WP_006567876.1 | -
Guanylate kinase  GMPdATP | DATP + GMP <-> DADP + GDP | cytosol | 2.7.4.8 | gmk | -
Orotidine-5'-phosphate decarboxylase | H+ + Orotidine 5'-phosphate -> CO2 + UMP | cytosol | 4.1.1.23 | WP_006568111.1 | -
Phosphoribosylaminoimidazolesuccinocarboxamide synthase | 5-amino-1-(5-phospho-D-ribosyl)imidazole-4-carboxylate + L-Aspartate + ATP -> (S)-2-[5-Amino-1-(5-phospho-D-ribosyl)imidazole-4-carboxamido]succinate + ADP + H+ + Phosphate | cytosol | 6.3.2.6 | purC | -

Subsystem: Purine and Pyrimidine Biosynthesis